One subsystem of 847.8 (emmamglass/ProbioticsAndWomensHealth), a genome-scale metabolic model of Oxalobacter formigenes: 15 reactions and 14 genes.
The model file names no subsystems; reactions are grouped by the subsystem or pathway that their identifiers have in BiGG, VMH, KEGG or MetaCyc, so a group may be only a fragment of its pathway.
The model names genes by KEGG entries, such as nde:NIDE1059. These are probably homologs, not this organism's own genes.

1. RXN-6321, EC 2.1.2.10
   5-Formyltetrahydrofolate + H+ => 5-10-Methenyltetrahydrofolate + H2O  (cytosol)
   Genes: nde:NIDE1059

2. Methenyltetrahydrofolate Cyclohydrolase, EC 3.5.4.9
   H+ + 10-Formyltetrahydrofolate <=> H2O + 5-10-Methenyltetrahydrofolate  (cytosol)
   Genes: ofo:BRW83_0479

3. Methylenetetrahydrofolate Dehydrogenase (Nadp+), EC 1.5.1.5
   NADPH + 5-10-Methenyltetrahydrofolate <=> NADP + 5-10-Methylenetetrahydrofolate  (cytosol)
   Genes: ofo:BRW83_0479

4. 5-Methyltetrahydrofolate:Nad+ Oxidoreductase, EC 1.5.1.20
   NADH + H+ + 5-10-Methylenetetrahydrofolate <=> NAD + 5-Methyltetrahydrofolate  (cytosol)
   Genes: ofo:BRW83_0367

5. 5,10-methylenetetrahydrofolate reductase (FADH)-(NADP), EC 1.5.1.20
   NADPH + H+ + 5-10-Methylenetetrahydrofolate <=> NADP + 5-Methyltetrahydrofolate  (cytosol)
   Genes: ofo:BRW83_0367

6. N2-Formyl-N1-(5-phospho-D-ribosyl)glycinamide formyltransferase, EC 2.1.2.2
   2 H+ + Tetrahydrofolate + N-Formyl-GAR <=> H2O + 5-10-Methenyltetrahydrofolate + GAR  (cytosol)
   Genes: ofo:BRW83_1103

7. 5-Formyltetrahydrofolate Cyclo-Ligase, EC 6.3.3.2
   ATP + 5-Formyltetrahydrofolate => ADP + Phosphate + 5-10-Methenyltetrahydrofolate  (cytosol)
   Genes: ofo:BRW83_0169 or lpil:LIP_0154

8. 5,6,7,8-Tetrahydrofolate:Nadp+ Oxidoreductase, EC 1.5.1.3
   Folate + 2 NADPH + 2 H+ <=> Tetrahydrofolate + 2 NADP  (cytosol)
   Genes: gur:Gura_0932 or this:HZT40_08735

9. 5,6,7,8-tetrahydrofolate:NADP+ oxidoreductase, EC 1.5.1.3
   NADP + Tetrahydrofolate <=> NADPH + H+ + Dihydrofolate  (cytosol)
   Genes: gur:Gura_0932 or this:HZT40_08735

10. Dihydrofolate:NAD+ oxidoreductase, EC 1.5.1.3
   Dihydrofolate + NAD <=> NADH + H+ + Folate  (cytosol)
   Genes: gur:Gura_0932 or this:HZT40_08735

11. 5,6,7,8-Tetrahydrofolate:NAD+ oxidoreductase, EC 1.5.1.3
   2 NAD + Tetrahydrofolate <=> 2 NADH + 2 H+ + Folate  (cytosol)
   Genes: gur:Gura_0932 or this:HZT40_08735

12. Dihydrofolate:NADP+ oxidoreductase, EC 1.5.1.3
   NADP + Dihydrofolate <=> NADPH + H+ + Folate  (cytosol)
   Genes: gur:Gura_0932 or this:HZT40_08735

13. 5,6,7,8-Tetrahydrofolate:NAD+ oxidoreductase, EC 1.5.1.3
   NADH + H+ + Dihydrofolate <=> NAD + Tetrahydrofolate  (cytosol)
   Genes: gur:Gura_0932 or this:HZT40_08735

14. 10-Formyltetrahydrofolate:L-methionyl-tRNA N-formyltransferase, EC 2.1.2.9
   10-Formyltetrahydrofolate + L-Methionyl-tRNA <=> N-Formylmethionyl-tRNA + H+ + Tetrahydrofolate  (cytosol)
   Genes: fmr:Fuma_05598 or thep:DYI95_004580 or ofo:BRW83_0490 or ofo:BRW83_0364 or tmr:Tmar_0918

15. Formate--Tetrahydrofolate Ligase, EC 6.3.4.3
   ATP + Formate + Tetrahydrofolate <=> ADP + Phosphate + 10-Formyltetrahydrofolate  (cytosol)
   Genes: ofo:BRW83_0560

Subsystem: One carbon pool by folate